Butanoate metabolism in Methylotenera mobilis (strain JLW8 / ATCC BAA-1282 / DSM 17540)
Subsystem of Path2Models BMID000000140785, a genome-scale metabolic model of Methylotenera mobilis (strain JLW8 / ATCC BAA-1282 / DSM 17540). It holds 4 reactions and 11 genes.
The model assigns no subsystems; reactions are grouped by the KEGG pathway of their KEGG reaction, so a group may be only a fragment of its pathway. Arrows are two-way because the pipeline did not curate directions.

1. Succinate:ubiquinone oxidoreductase (MNXR35686_i), EC 1.3.5.1
   succinate(2-) + Ubiquinone ⇌ Ubiquinol + fumarate(2-)  (intracellular)
   Genes: Mmol_0757 or Mmol_0758 or Mmol_0759 or Mmol_0760
   KEGG R02164

2. pyruvate:pyruvate acetaldehydetransferase (decarboxylating) (MNXR392_i), EC 2.2.1.6, 4.1.3.18
   H(+) + 2 pyruvate ⇌ CO(2) + 2-acetyllactate  (intracellular)
   Genes: Mmol_0617 or Mmol_0618 or MetaCyc_GHCF_635_MONOMER or MetaCyc_GHCF_634_MONOMER
   KEGG R00006, R00226

3. pyruvate:ferredoxin 2-oxidoreductase (CoA-acetylating) (MNXR56605_i), EC 1.2.7.-, 1.2.7.1
   H(+) + CO(2) + reduced ferredoxin + acetyl-CoA(4-) ⇌ CoA + oxidized ferredoxin + pyruvate  (intracellular)
   Genes: Mmol_0653 or Mmol_0654 or Mmol_0656
   KEGG R01196

4. Acetyl-CoA:formate C-acetyltransferase (MNXR4175_i), EC 1.97.1.4, 2.3.1.54
   CoA + pyruvate ⇌ acetyl-CoA(4-) + formate  (intracellular)
   Genes: Mmol_0653 or Mmol_0654 or Mmol_0656
   KEGG R00212

Genes: Mmol_0617, Mmol_0618, MetaCyc_GHCF_635_MONOMER, MetaCyc_GHCF_634_MONOMER, Mmol_0653, Mmol_0654, Mmol_0656, Mmol_0757, Mmol_0758, Mmol_0759, Mmol_0760